all_models_refined (auz107/DS_Lab): genome-scale metabolic model of Vibrio vulnificus
File all_models_refined.mat in the GitHub repository auz107/DS_Lab.

The model has 943 reactions, 761 metabolites and 0 genes. Metabolites by compartment: unstated 761.

Subsystems (reactions, genes):
- Reactions with no subsystem: 934, 0
- Exchange and demand reactions: 9, 0